pyruvate fermentation to butanol II (engineered) in an organism or community that the file does not name
Subsystem of filtered-Reactions.tbl (DriesClose/Validation-PaRMMoSaHN), a genome-scale metabolic model of an organism or community that the file does not name. It holds 4 reactions and 3 genes.

- 2 Acetyl-CoA <=> CoA + Acetoacetyl-CoA in the cytosol. Acetyl-CoA:acetyl-CoA C-acetyltransferase (EC 2.3.1.16, 2.3.1.9), encoded by MAHDIM_08525 or MAHDIM_10125.
- NAD + CoA + Butanal <=> H+ + NADH + Butyryl-CoA in the cytosol. butanal:NAD+ oxidoreductase (CoA-acylating) (EC 1.2.1.57), encoded by MAHDIM_12250.
- NADP + CoA + Butanal <=> H+ + NADPH + Butyryl-CoA in the cytosol. butanal:NADP+ oxidoreductase (CoA-acylating) (EC 1.2.1.57), encoded by MAHDIM_12250.
- Acetyl-CoA + Butyryl-CoA <=> CoA + 3-Oxohexanoyl-CoA in the cytosol. butanoyl-CoA:acetyl-CoA C-butanoyltransferase (EC 2.3.1.9, 2.3.1.16), encoded by MAHDIM_08525 or MAHDIM_10125.